Cardiolipin Biosynthesis CL(15:0/i-18:0/18:2(9Z,11Z)/23:0) (SMP0301352)

Organism: Mus musculus
Category: Metabolite Pathway / Metabolic

Description
Cardiolipin (CL) is an important component of the inner mitochondrial membrane where it constitutes about 20% of the total lipid composition. It is essential for the optimal function of numerous enzymes that are involved in mitochondrial energy metabolism (Wikipedia). Cardiolipin biosynthesis occurs mainly in the mitochondria, but there also exists an alternative synthesis route for CDP-diacylglycerol that takes place in the endoplasmic reticulum. This second route may supplement this pathway. All membrane-localized enzymes are coloured dark green in the image. First, dihydroxyacetone phosphate (or glycerone phosphate) from glycolysis is used by the cytosolic enzyme glycerol-3-phosphate dehydrogenase [NAD(+)] to synthesize sn-glycerol 3-phosphate. Second, the mitochondrial outer membrane enzyme glycerol-3-phosphate acyltransferase esterifies an acyl-group to the sn-1 position of sn-glycerol 3-phosphate to form 1-acyl-sn-glycerol 3-phosphate (lysophosphatidic acid or LPA). Third, the enzyme 1-acyl-sn-glycerol-3-phosphate acyltransferase converts LPA into phosphatidic acid (PA or 1,2-diacyl-sn-glycerol 3-phosphate) by esterifying an acyl-group to the sn-2 position of the glycerol backbone. PA is then transferred to the inner mitochondrial membrane to continue cardiolipin synthesis. Fourth, magnesium-dependent phosphatidate cytidylyltransferase catalyzes the conversion of PA into CDP-diacylglycerol. Fifth, CDP-diacylglycerol--glycerol-3-phosphate 3-phosphatidyltransferase synthesizes phosphatidylglycerophosphate (PGP). Sixth, phosphatidylglycerophosphatase and protein-tyrosine phosphatase dephosphorylates PGP to form phosphatidylglycerol (PG). Last, cardiolipin synthase catalyzes the synthesis of cardiolipin by transferring a phosphatidyl group from a second CDP-diacylglycerol to PG. It requires a divalent metal cation cofactor.

References
PMID 3027100, PMID 3755721, PMID 3015943, PMID 1721057, PMID 16682971, PMID 16141072